EMBL GEMs Vagococcus fluvialis bH819: Purine metabolism
Organism: Vagococcus fluvialis bH819
3 reactions and 3 genes.
The model file names no subsystems; reactions are grouped by the subsystem or pathway that their identifiers have in BiGG, VMH, KEGG or MetaCyc, so a group may be only a fragment of its pathway.

- Allantoin [extracellular space] + H+ [extracellular space] ⇌ Allantoin [cytosol] + H+ [cytosol]. Allantoin transport in via proton symport, encoded by WP_086952248.1.
- ATP + Deoxyadenosine → ADP + DAMP + H+ in the cytosol. Deoxyadenosine kinase (EC 2.7.1.76), encoded by WP_086950250.1.
- ATP + IDP → ADP + ITP in the cytosol. Nucleoside diphosphate kinase  ATPIDP (EC 2.7.4.6), encoded by WP_086950428.1.

Genes: WP_086952248.1, WP_086950250.1, WP_086950428.1